De Novo Triacylglycerol Biosynthesis TG(18:3(6Z,9Z,12Z)/18:3(9Z,12Z,15Z)/22:2(13Z,16Z)) (SMP0090916, PW091936)

Organism: Rattus norvegicus
Category: Metabolite Pathway / Metabolic
Propagated by homology from SMP0024657

Summary
A triglyceride (TG, triacylglycerol, TAG, or triacylglyceride) is an ester derived from glycerol and three fatty acids. Triglycerides are the main constituents of body fat in humans and other animals, as well as vegetable fat. They are also present in the blood to enable the bidirectional transference of adipose fat and blood glucose from the liver, and are a major component of human skin oils (Wikipedia). De novo biosynthesis of triglycerides is also known as the phosphatidic acid pathway, and it is mainly associated with the liver and adipose tissue. All membrane-localized enzymes are coloured dark green in the image. First, dihydroxyacetone phosphate (or glycerone phosphate) from glycolysis is used by the cytosolic enzyme glycerol-3-phosphate dehydrogenase [NAD(+)] to synthesize sn-glycerol 3-phosphate. Second, the mitochondrial outer membrane enzyme glycerol-3-phosphate acyltransferase esterifies an acyl-group to the sn-1 position of sn-glycerol 3-phosphate to form 1-acyl-sn-glycerol 3-phosphate (lysophosphatidic acid or LPA). The next three steps are localized to the endoplasmic reticulum membrane. The enzyme 1-acyl-sn-glycerol-3-phosphate acyltransferase converts LPA into phosphatidic acid (1,2-diacyl-sn-glycerol 3-phosphate) by esterifying an acyl-group to the sn-2 position of the glycerol backbone. Next, magnesium-dependent phosphatidate phosphatase catalyzes the conversion of phosphatidic acid into diacylglycerol. Last, the enzyme diacylglycerol O-acyltransferase synthesizes triacylglycerol from diacylglycerol and a fatty acyl-CoA.

Reactions and transport
1. NADH + Dihydroxyacetone phosphate + Hydrogen Ion => NAD + Glycerol 3-phosphate; catalyst: Glycerol-3-phosphate dehydrogenase [NAD(+)], cytoplasmic (Gpd1l)
2. gamma-Linolenoyl-CoA + Glycerol 3-phosphate => Coenzyme A + LPA(18:3(6Z,9Z,12Z)/0:0); catalyst: Glycerol-3-phosphate acyltransferase 2, mitochondrial (Gpat2)
3. Transport: LPA(18:3(6Z,9Z,12Z)/0:0) [Mitochondrial Outer Membrane] => LPA(18:3(6Z,9Z,12Z)/0:0) [Endoplasmic Reticulum Membrane]
4. alpha-Linolenoyl-CoA + LPA(18:3(6Z,9Z,12Z)/0:0) => Coenzyme A + PA(18:3(6Z,9Z,12Z)/18:3(9Z,12Z,15Z)); catalyst: 1-acylglycerol-3-phosphate O-acyltransferase 1
5. Water + PA(18:3(6Z,9Z,12Z)/18:3(9Z,12Z,15Z)) => DG(18:3(6Z,9Z,12Z)/18:3(9Z,12Z,15Z)/0:0) + Phosphate; catalyst: Lipin 2
6. DG(18:3(6Z,9Z,12Z)/18:3(9Z,12Z,15Z)/0:0) + Docosadienoyl-CoA => Coenzyme A + TG(18:3(6Z,9Z,12Z)/18:3(9Z,12Z,15Z)/22:2(13Z,16Z)); catalyst: Diacylglycerol O-acyltransferase (Dgat1)

Linked pathways
Glycolysis via Dihydroxyacetone phosphate

Proteins
Glycerol-3-phosphate dehydrogenase [NAD(+)] (Gpd1l, D3ZAP9); Glycerol-3-phosphate acyltransferase 2, mitochondrial (Gpat2, D3ZI76); 1-acylglycerol-3-phosphate O-acyltransferase 1; Lipin 2; Diacylglycerol O-acyltransferase 1 (Dgat1, Q9ERM3)

Metabolites
Coenzyme A; DG(18:3(6Z,9Z,12Z)/18:3(9Z,12Z,15Z)/0:0); Dihydroxyacetone phosphate; Docosadienoyl-CoA; Glycerol 3-phosphate; Hydrogen Ion; LPA(18:3(6Z,9Z,12Z)/0:0); NAD; NADH; PA(18:3(6Z,9Z,12Z)/18:3(9Z,12Z,15Z)); Phosphate; TG(18:3(6Z,9Z,12Z)/18:3(9Z,12Z,15Z)/22:2(13Z,16Z)); Water; alpha-Linolenoyl-CoA; gamma-Linolenoyl-CoA

References
PMID 15057822, PMID 22673903